Nitrogen metabolism in Acinetobacter baumannii strain 470.2917
Subsystem of iCN718 strain model 470.2917, a genome-scale metabolic model of Acinetobacter baumannii strain 470.2917. It holds 13 reactions and 15 genes.

1. HCO3 equilibration reaction (HCO3E), EC 4.2.1.1
   CO2 + H2O → H+ + Bicarbonate  (cytosol)
   Genes: ABAYE0262 or ABAYE2809

2. Nitrate reductase (Menaquinol-8) (NO3R2)
   2 H+ [cytosol] + Menaquinol 8 [cytosol] + Nitrate [cytosol] → H2O [cytosol] + 2 H+ [extracellular space] + Menaquinone 8 [cytosol] + Nitrite [cytosol]
   Genes: ABAYE1546

3. Nitrite Reductase (NADH) (NTRIR2x), EC 1.7.1.15, 1.7.1.4
   5 H+ + 3 NADH + Nitrite → 2 H2O + 3 NAD+ + Ammonium  (cytosol)
   Genes: ABAYE1544

4. Nitrite Reductase (NADPH) (NTRIR2y), EC 1.7.1.4
   5 H+ + 3 NADPH + Nitrite → 2 H2O + 3 NADP+ + Ammonium  (cytosol)
   Genes: ABAYE1544

5. 2-nitropropane dioxygenase (NPPDO), EC 1.13.11.32, 1.13.12.16
   2 2-Nitropropane + O2 ⇌ 2 Acetone + 2 H+ + 2 Nitrite  (cytosol)
   Genes: ABAYE0966 or ABAYE2310

6. L-aspartase (ASPT), EC 4.3.1.1
   L-Aspartate ⇌ Fumarate + Ammonium  (cytosol)
   Genes: aspA [ABAYE1921]

7. D-Amino acid dehydrogenase (DAAD), EC 1.4.99.1
   D-Alanine + FAD + H2O ⇌ FADH2 + Ammonium + Pyruvate  (cytosol)
   Genes: ABAYE1567 or ABAYE3774

8. ANDO1
   Anthranilate + NADH + O2 → Catechol + CO2 + NAD+ + Ammonia  (cytosol)
   Genes: ABAYE1896 and ABAYE1897

9. ANDO2
   Anthranilate + NADPH + O2 → Catechol + CO2 + NADP+ + Ammonia  (cytosol)
   Genes: ABAYE1896 and ABAYE1897

10. Glutamate synthase (NADPH) (GLUSy), EC 1.4.1.13
   2-Oxoglutarate + L-Glutamine + H+ + NADPH ⇌ 2 L-Glutamate + NADP+  (cytosol)
   Genes: ABAYE0298 and ABAYE0299

11. Glutamate synthase  NADH2 (GLUSx_copy1), EC 1.4.1.14
   2-Oxoglutarate + L-Glutamine + H+ + NADH ⇌ 2 L-Glutamate + NAD+  (cytosol)
   Genes: ABAYE0298 and ABAYE0299

12. Glutamate dehydrogenase (NAD) (GDH1), EC 1.4.1.2, 1.4.1.3, 1.4.1.4
   L-Glutamate + H2O + NAD+ ⇌ 2-Oxoglutarate + 2 H+ + NADH + Ammonia  (cytosol)
   Genes: ABAYE0351 or ABAYE2764

13. Glutamate dehydrogenase (NADP) (GLUDy), EC 1.4.1.13, 1.4.1.3, 1.4.1.4
   L-Glutamate + H2O + NADP+ ⇌ 2-Oxoglutarate + H+ + NADPH + Ammonium  (cytosol)
   Genes: ABAYE0351 or ABAYE2764